Arginine and proline metabolism - Vibrio cholerae O1 MJ-1236
KEGG pathway vcj00330
Organism: Vibrio cholerae O1 MJ-1236 (Prokaryotes > Bacteria > other Gammaproteobacteria > Vibrio)
The steps and any description are KEGG's general ones. This genome's genes are matched to them by orthology.
Class: Metabolism > Amino acid metabolism

[Proline biosynthesis, glutamate => proline (module M00015, complete in this genome)]
1. L-Glutamate => L-Glutamyl 5-phosphate. ATP + L-Glutamate <=> ADP + L-Glutamyl 5-phosphate (R00239, EC 2.7.2.11). Catalysed by glutamate 5-kinase: VCD_002068.
2. L-Glutamyl 5-phosphate => L-Glutamate 5-semialdehyde. L-Glutamate 5-semialdehyde + Orthophosphate + NADP+ <=> L-Glutamyl 5-phosphate + NADPH + H+ (R03313, EC 1.2.1.41). Catalysed by glutamate-5-semialdehyde dehydrogenase: VCD_002069.
3. L-Glutamate 5-semialdehyde <=> (S)-1-Pyrroline-5-carboxylate. L-Glutamate 5-semialdehyde <=> (S)-1-Pyrroline-5-carboxylate + H2O (R03314). Non-enzymatic.
4. (S)-1-Pyrroline-5-carboxylate <=> L-Proline. L-Proline + NADP+ <=> (S)-1-Pyrroline-5-carboxylate + NADPH + H+ (R01251, EC 1.5.1.2). Catalysed by pyrroline-5-carboxylate reductase: VCD_001147.

[Proline degradation, proline => glutamate (module M00970, complete in this genome)]
1. L-Proline => (S)-1-Pyrroline-5-carboxylate. L-Proline + Quinone <=> (S)-1-Pyrroline-5-carboxylate + Hydroquinone (R01253, EC 1.5.5.2). Catalysed by RHH-type transcriptional regulator, proline utilization regulon repressor / proline dehydrogenase / delta 1-pyrroline-5-carboxylate dehydrogenase: VCD_000269.
2. (S)-1-Pyrroline-5-carboxylate <=> L-Glutamate 5-semialdehyde. L-Glutamate 5-semialdehyde <=> (S)-1-Pyrroline-5-carboxylate + H2O (R03314). Non-enzymatic.
3. L-Glutamate 5-semialdehyde => L-Glutamate. L-Glutamate 5-semialdehyde + NADP+ + H2O <=> L-Glutamate + NADPH + H+ (R13148, EC 1.2.1.88). Catalysed by RHH-type transcriptional regulator, proline utilization regulon repressor / proline dehydrogenase / delta 1-pyrroline-5-carboxylate dehydrogenase: VCD_000269.

[Arginine succinyltransferase pathway, arginine => glutamate (module M00879, partly present)]
1. L-Arginine => N2-Succinyl-L-arginine. Succinyl-CoA + L-Arginine <=> CoA + N2-Succinyl-L-arginine (R00832, EC 2.3.1.109). Catalysed by arginine N-succinyltransferase: VCD_001746.
2. N2-Succinyl-L-arginine => N2-Succinyl-L-ornithine. Reaction R04189. No gene is listed for this step.
3. N2-Succinyl-L-ornithine => N-Succinyl-L-glutamate 5-semialdehyde. Reaction R04217. No gene is listed for this step.
4. N-Succinyl-L-glutamate 5-semialdehyde => N-Succinyl-L-glutamate. N-Succinyl-L-glutamate 5-semialdehyde + NAD+ + H2O <=> N-Succinyl-L-glutamate + NADH + H+ (R05049, EC 1.2.1.71). Catalysed by succinylglutamic semialdehyde dehydrogenase: VCD_001747.
5. N-Succinyl-L-glutamate => L-Glutamate. N-Succinyl-L-glutamate + H2O <=> L-Glutamate + Succinate (R00411, EC 3.5.1.96). Catalysed by succinylglutamate desuccinylase: VCD_003107.

[Polyamine biosynthesis, arginine => agmatine => putrescine => spermidine (module M00133, partly present)]
1. L-Arginine => Agmatine. L-Arginine <=> Agmatine + CO2 (R00566, EC 4.1.1.19). Catalysed by arginine decarboxylase: VCD_000509.
2. Agmatine => Putrescine. Agmatine + H2O <=> Putrescine + Urea (R01157, EC 3.5.3.11). Catalysed by agmatinase: VCD_000510.
3. New starting compound: S-Adenosyl-L-methionine => S-Adenosylmethioninamine. Reaction R00178. No gene is listed for this step.
4. S-Adenosylmethioninamine + Putrescine => Spermidine. Reaction R01920. No gene is listed for this step.

[Further reactions]
- N4-Acetylaminobutanal => 4-Acetamidobutanoate. N4-Acetylaminobutanal + NAD+ + H2O <=> 4-Acetamidobutanoate + NADH + H+ (R05050, EC 1.2.1.3). Catalysed by aldehyde dehydrogenase (NAD+): VCD_003508.
- (S)-1-Pyrroline-5-carboxylate <=> L-Proline. L-Proline + NAD+ <=> (S)-1-Pyrroline-5-carboxylate + NADH + H+ (R01248, EC 1.5.1.2). Catalysed by pyrroline-5-carboxylate reductase: VCD_001147.
- L-Ornithine => Putrescine. L-Ornithine <=> Putrescine + CO2 (R00670, EC 4.1.1.17). Catalysed by ornithine decarboxylase: VCD_000277.
- 4-Aminobutyraldehyde => 4-Aminobutanoate. 4-Aminobutyraldehyde + NADP+ + H2O <=> 4-Aminobutanoate + NADPH + H+ (R01986, EC 1.2.1.3). Catalysed by aldehyde dehydrogenase (NAD+): VCD_003508.
- 4-Aminobutyraldehyde => 4-Aminobutanoate. 4-Aminobutyraldehyde + NAD+ + H2O <=> 4-Aminobutanoate + NADH + H+ (R02549, EC 1.2.1.3). Catalysed by aldehyde dehydrogenase (NAD+): VCD_003508.
- Putrescine => N-Acetylputrescine. Acetyl-CoA + Putrescine <=> CoA + N-Acetylputrescine (R01154, EC 2.3.1.57). Catalysed by diamine N-acetyltransferase: VCD_000387.
- L-Aspartate 4-semialdehyde + Putrescine => Carboxyspermidine. Putrescine + L-Aspartate 4-semialdehyde + NADPH + H+ <=> Carboxyspermidine + H2O + NADP+ (R09079, EC 1.5.1.43). Catalysed by carboxynorspermidine synthase: VCD_002750.
- Carboxyspermidine => Spermidine. Carboxyspermidine <=> Spermidine + CO2 (R09081, EC 4.1.1.96). Catalysed by carboxynorspermidine decarboxylase: VCD_002752.
- L-Glutamate 5-semialdehyde => L-Glutamate. L-Glutamate 5-semialdehyde + NAD+ + H2O <=> L-Glutamate + NADH + H+ (R00245, EC 1.2.1.88). Catalysed by RHH-type transcriptional regulator, proline utilization regulon repressor / proline dehydrogenase / delta 1-pyrroline-5-carboxylate dehydrogenase: VCD_000269.
- (S)-1-Pyrroline-5-carboxylate => L-Glutamate. (S)-1-Pyrroline-5-carboxylate + NAD+ + 2 H2O <=> L-Glutamate + NADH + H+ (R00707, EC 1.2.1.88). Catalysed by RHH-type transcriptional regulator, proline utilization regulon repressor / proline dehydrogenase / delta 1-pyrroline-5-carboxylate dehydrogenase: VCD_000269.
- L-1-Pyrroline-3-hydroxy-5-carboxylate => Hydroxyproline. Hydroxyproline + NAD+ <=> L-1-Pyrroline-3-hydroxy-5-carboxylate + NADH + H+ (R03291, EC 1.5.1.2). Catalysed by pyrroline-5-carboxylate reductase: VCD_001147.
- L-1-Pyrroline-3-hydroxy-5-carboxylate => Hydroxyproline. Hydroxyproline + NADP+ <=> L-1-Pyrroline-3-hydroxy-5-carboxylate + NADPH + H+ (R03293, EC 1.5.1.2). Catalysed by pyrroline-5-carboxylate reductase: VCD_001147.
- L-4-Hydroxyglutamate semialdehyde => L-erythro-4-Hydroxyglutamate. L-erythro-4-Hydroxyglutamate + NADH + H+ <=> L-4-Hydroxyglutamate semialdehyde + NAD+ + H2O (R05051, EC 1.2.1.88). Catalysed by RHH-type transcriptional regulator, proline utilization regulon repressor / proline dehydrogenase / delta 1-pyrroline-5-carboxylate dehydrogenase: VCD_000269.
- L-erythro-4-Hydroxyglutamate => (4R)-4-Hydroxy-2-oxoglutarate. L-erythro-4-Hydroxyglutamate + 2-Oxoglutarate <=> (4R)-4-Hydroxy-2-oxoglutarate + L-Glutamate (R05052, EC 2.6.1.1). Catalysed by aspartate aminotransferase: VCD_000814.
- L-1-Pyrroline-3-hydroxy-5-carboxylate => L-erythro-4-Hydroxyglutamate. L-1-Pyrroline-3-hydroxy-5-carboxylate + NAD+ + 2 H2O <=> L-erythro-4-Hydroxyglutamate + NADH + H+ (R04444, EC 1.2.1.88). Catalysed by RHH-type transcriptional regulator, proline utilization regulon repressor / proline dehydrogenase / delta 1-pyrroline-5-carboxylate dehydrogenase: VCD_000269.
- L-1-Pyrroline-3-hydroxy-5-carboxylate => L-erythro-4-Hydroxyglutamate. L-1-Pyrroline-3-hydroxy-5-carboxylate + NADP+ + 2 H2O <=> L-erythro-4-Hydroxyglutamate + NADPH + H+ (R04445, EC 1.2.1.88). Catalysed by RHH-type transcriptional regulator, proline utilization regulon repressor / proline dehydrogenase / delta 1-pyrroline-5-carboxylate dehydrogenase: VCD_000269.
- 1,3-Diaminopropane + L-Aspartate 4-semialdehyde => Carboxynorspermidine. 1,3-Diaminopropane + L-Aspartate 4-semialdehyde + NADPH + H+ <=> Carboxynorspermidine + H2O + NADP+ (R09080, EC 1.5.1.43). Catalysed by carboxynorspermidine synthase: VCD_002750.
- Carboxynorspermidine => Norspermidine. Carboxynorspermidine <=> Norspermidine + CO2 (R09082, EC 4.1.1.96). Catalysed by carboxynorspermidine decarboxylase: VCD_002752.

[Modules complete in this genome]
- Proline biosynthesis, glutamate => proline (M00015)
- Proline degradation, proline => glutamate (M00970)
